Chloroalkane and chloroalkene degradation in an organism or community that the file does not name
Subsystem of bin_6 (msysbio/microbetag), a genome-scale metabolic model of an organism or community that the file does not name. It holds 3 reactions.
The model file names no subsystems; reactions are grouped by the subsystem or pathway that their identifiers have in BiGG, VMH, KEGG or MetaCyc, so a group may be only a fragment of its pathway.

1. R09157 (rxn16019_c0), EC 3.8.1.-
   Trichloroacetate + 2 H2O <=> Oxalate + 4 H+ + 3 Cl-  (cytosol)

2. R09142 (rxn16004_c0)
   TCE epoxide <=> CO  (cytosol)

3. R09143 (rxn16005_c0)
   TCE epoxide => Dichloroacetate  (cytosol)